A KEGG organism pathway
Organism: Sphingobium phenoxybenzoativorans (Prokaryotes > Bacteria > Alphaproteobacteria > Sphingobium)
The steps and any description are KEGG's general ones. This genome's genes are matched to them by orthology.
Only part of this genome's gene assignments is listed here. (part 2 of 2)

## Further reactions
- (S)-3-Hydroxybutanoyl-CoA <=> Acetoacetyl-CoA. (S)-3-Hydroxybutanoyl-CoA + NADP+ <=> Acetoacetyl-CoA + NADPH + H+ (R01976, EC 1.1.1.157). Catalysed by 3-hydroxybutyryl-CoA dehydrogenase: KFK14_19860.
- 2-Hydroxymuconate semialdehyde <=> 3-Carboxy-2-hydroxymuconate semialdehyde. 2-Hydroxymuconate semialdehyde + CO2 <=> 3-Carboxy-2-hydroxymuconate semialdehyde (R02763, EC 4.1.1.-). Catalysed by HCOMODA/2-hydroxy-3-carboxy-muconic semialdehyde decarboxylase: KFK14_16505.
- L-Glutamate <=> L-Glutamine. 2 L-Glutamate + NADP+ <=> L-Glutamine + 2-Oxoglutarate + NADPH + H+ (R00114, EC 1.4.1.13). Catalysed by glutamate synthase (NADPH) large chain: gltB; glutamate synthase (NADPH) small chain: KFK14_18935.
- L-Glutamate <=> 2-Oxoglutarate. L-Glutamate + NAD+ + H2O <=> 2-Oxoglutarate + Ammonia + NADH + H+ (R00243, EC 1.4.1.2). Catalysed by glutamate dehydrogenase: KFK14_00535.
- 2-Oxoglutarate <=> Succinyl-CoA. 2-Oxoglutarate + CoA + NAD+ <=> Succinyl-CoA + CO2 + NADH + H+ (R08549, EC 1.2.1.105). Catalysed by 2-oxoglutarate dehydrogenase E1 component: KFK14_01855; dihydrolipoyl dehydrogenase: lpdA; 2-oxoglutarate dehydrogenase E2 component (dihydrolipoamide succinyltransferase): odhB (KFK14_01860).
- L-Glutamate <=> L-Glutamyl-tRNA(Glu). tRNA(Glu) + L-Glutamate + ATP <=> L-Glutamyl-tRNA(Glu) + Diphosphate + AMP (R05578, EC 6.1.1.17). Catalysed by glutamyl-tRNA synthetase: KFK14_01260, KFK14_12415.
- 5-Aminolevulinate <=> Porphobilinogen. 2 5-Aminolevulinate <=> Porphobilinogen + 2 H2O (R00036, EC 4.2.1.24). Catalysed by porphobilinogen synthase: hemB (KFK14_04070).
- Porphobilinogen <=> Hydroxymethylbilane. 4 Porphobilinogen + H2O <=> Hydroxymethylbilane + 4 Ammonia (R00084, EC 2.5.1.61). Catalysed by hydroxymethylbilane synthase: hemC (KFK14_01435).
- Hydroxymethylbilane <=> Uroporphyrinogen III. Hydroxymethylbilane <=> Uroporphyrinogen III + H2O (R03165, EC 4.2.1.75). Catalysed by uroporphyrinogen-III synthase: KFK14_01440.
- Uroporphyrinogen III <=> Precorrin 2. 2 S-Adenosyl-L-methionine + Uroporphyrinogen III <=> 2 S-Adenosyl-L-homocysteine + Precorrin 2 (R03194, EC 2.1.1.107). Catalysed by uroporphyrin-III C-methyltransferase / precorrin-2 dehydrogenase / sirohydrochlorin ferrochelatase: cobA (KFK14_14345), KFK14_17420; uroporphyrin-III C-methyltransferase: cobA (KFK14_09735), cobA (KFK14_10415).
- Precorrin 2 <=> Sirohydrochlorin. Precorrin 2 + NAD+ <=> Sirohydrochlorin + NADH + H+ (R03947, EC 1.3.1.76). Catalysed by uroporphyrin-III C-methyltransferase / precorrin-2 dehydrogenase / sirohydrochlorin ferrochelatase: cobA, KFK14_17420.
- Isocitrate <=> Glyoxylate. Isocitrate <=> Succinate + Glyoxylate (R00479, EC 4.1.3.1). Catalysed by isocitrate/methylisocitrate lyase: KFK14_17205.
- 3-Phospho-D-glycerate <=> 3-Phosphonooxypyruvate. 3-Phospho-D-glycerate + NAD+ <=> 3-Phosphonooxypyruvate + NADH + H+ (R01513, EC 1.1.1.95). Catalysed by D-3-phosphoglycerate dehydrogenase / 2-oxoglutarate reductase: serA (KFK14_17265).
- D-Ribose 5-phosphate <=> 5-Phospho-alpha-D-ribose 1-diphosphate. ATP + D-Ribose 5-phosphate <=> AMP + 5-Phospho-alpha-D-ribose 1-diphosphate (R01049, EC 2.7.6.1). Catalysed by ribose-phosphate pyrophosphokinase: KFK14_01250, KFK14_20950.
- D-Lysine <=> 6-Amino-2-oxohexanoate. D-Lysine + 2-Oxo acid <=> 6-Amino-2-oxohexanoate + D-Amino acid (R02851, EC 2.6.1.21). Catalysed by D-alanine transaminase: KFK14_00740.
- L-Serine <=> O-Acetyl-L-serine. L-Serine + Acetyl-CoA <=> O-Acetyl-L-serine + CoA (R00586, EC 2.3.1.30). Catalysed by serine O-acetyltransferase: KFK14_06440, KFK14_13065.
- Hydrogen sulfide + O-Acetyl-L-serine <=> Acetate + L-Cysteine. O-Acetyl-L-serine + Hydrogen sulfide <=> L-Cysteine + Acetate (R00897, EC 2.5.1.47). Catalysed by cysteine synthase: cysK (KFK14_13210), KFK14_15585.
- L-Serine <=> 5,10-Methylenetetrahydromethanopterin. L-Serine + 5,6,7,8-Tetrahydromethanopterin <=> 5,10-Methylenetetrahydromethanopterin + Glycine + H2O (R09099, EC 2.1.2.1). Catalysed by glycine hydroxymethyltransferase: KFK14_13310.
- 2-Phospho-D-glycerate <=> 3-Phospho-D-glycerate (R01518, EC 5.4.2.11). Catalysed by 2,3-bisphosphoglycerate-dependent phosphoglycerate mutase: gpmA (KFK14_06605).
- alpha-D-Glucose 6-phosphate <=> beta-D-Fructose 6-phosphate (R02740, EC 5.3.1.9). Catalysed by glucose-6-phosphate isomerase: pgi.
- Homogentisate <=> 4-Maleylacetoacetate. Homogentisate + Oxygen <=> 4-Maleylacetoacetate (R02519, EC 1.13.11.5). Catalysed by homogentisate 1,2-dioxygenase: hmgA (KFK14_15190).
- 4-Maleylacetoacetate <=> 4-Fumarylacetoacetate (R03181, EC 5.2.1.2). Catalysed by maleylacetoacetate isomerase: maiA (KFK14_01895).
- Benzene-1,2,4-triol <=> 2-Maleylacetate. Benzene-1,2,4-triol + Oxygen <=> 2-Maleylacetate (R03891, EC 1.13.11.37). Catalysed by hydroxyquinol 1,2-dioxygenase: KFK14_16365.
- Benzene-1,2,4-triol <=> 3-Hydroxy-cis,cis-muconate. Benzene-1,2,4-triol + Oxygen <=> 3-Hydroxy-cis,cis-muconate (R04061, EC 1.13.11.37). Catalysed by hydroxyquinol 1,2-dioxygenase: KFK14_16365.
- 3-Fumarylpyruvate <=> Fumarate + Pyruvate. 3-Fumarylpyruvate + H2O <=> Fumarate + Pyruvate (R01085, EC 3.7.1.20). Catalysed by fumarylpyruvate hydrolase: KFK14_17110.
- 2,3-Dihydroxybenzoate <=> 3-Carboxy-2-hydroxymuconate semialdehyde. 2,3-Dihydroxybenzoate + Oxygen <=> 3-Carboxy-2-hydroxymuconate semialdehyde (R01507, EC 1.13.11.14). Catalysed by 2,3-dihydroxy-p-cumate/2,3-dihydroxybenzoate 3,4-dioxygenase: KFK14_16500.
- S-(Hydroxymethyl)glutathione <=> S-Formylglutathione. S-(Hydroxymethyl)glutathione + NAD+ <=> S-Formylglutathione + NADH + H+ (R06983, EC 1.1.1.284). Catalysed by S-(hydroxymethyl)glutathione dehydrogenase / alcohol dehydrogenase: KFK14_20205.
- S-Formylglutathione <=> Formate. S-Formylglutathione + H2O <=> Formate + Glutathione (R00527, EC 3.1.2.12). Catalysed by S-formylglutathione hydrolase: fghA (KFK14_07310), fghA (KFK14_20195).
- L-Aspartate 4-semialdehyde <=> (2S,4S)-4-Hydroxy-2,3,4,5-tetrahydrodipicolinate. L-Aspartate 4-semialdehyde + Pyruvate <=> (2S,4S)-4-Hydroxy-2,3,4,5-tetrahydrodipicolinate + H2O (R10147, EC 4.3.3.7). Catalysed by 4-hydroxy-tetrahydrodipicolinate synthase: KFK14_13670.
- Ectoine <=> 5-Hydroxyectoine. Ectoine + 2-Oxoglutarate + Oxygen <=> 5-Hydroxyectoine + Succinate + CO2 (R08050, EC 1.14.11.55). Catalysed by ectoine hydroxylase: thpD (KFK14_00900).
- Pimeloyl-CoA <=> 6-Carboxyhex-2-enoyl-CoA. Pimeloyl-CoA + NAD+ <=> 6-Carboxyhex-2-enoyl-CoA + NADH + H+ (R05311, EC 1.3.1.62). Catalysed by pimeloyl-CoA dehydrogenase small subunit: KFK14_08935.
- 3-Hydroxypimeloyl-CoA <=> 3-Oxopimeloyl-CoA. 3-Hydroxypimeloyl-CoA + NAD+ <=> 3-Oxopimeloyl-CoA + NADH + H+ (R05305, EC 1.1.1.35). Catalysed by 3-hydroxyacyl-CoA dehydrogenase / enoyl-CoA hydratase / 3-hydroxybutyryl-CoA epimerase: KFK14_16130.
- 3-Oxopimeloyl-CoA <=> Glutaryl-CoA. 3-Oxopimeloyl-CoA + CoA <=> Glutaryl-CoA + Acetyl-CoA (R05586, EC 2.3.1.16). Catalysed by acetyl-CoA acyltransferase: KFK14_05630, KFK14_10735.
- Xanthine <=> Urate. Xanthine + NAD+ + H2O <=> Urate + NADH + H+ (R02103, EC 1.17.1.4). Catalysed by xanthine dehydrogenase YagR molybdenum-binding subunit: KFK14_17470, KFK14_19145; xanthine dehydrogenase YagS FAD-binding subunit: KFK14_17465, KFK14_19150; xanthine dehydrogenase YagT iron-sulfur-binding subunit: KFK14_19155.
- Ammonia <=> L-Glutamine. ATP + L-Glutamate + Ammonia <=> ADP + Orthophosphate + L-Glutamine (R00253, EC 6.3.1.2). Catalysed by glutamine synthetase: glnA (KFK14_18145).
- Acrylic acid <=> Acrylamide. Acrylic acid + Ammonia <=> Acrylamide + H2O (R05551, EC 3.5.1.4). Catalysed by amidase: KFK14_03160.
- 3'-Phosphoadenylyl sulfate <=> Adenylyl sulfate. 3'-Phosphoadenylyl sulfate + H2O <=> Adenylyl sulfate + Orthophosphate (R00508, EC 3.1.3.7). Catalysed by 3'(2'), 5'-bisphosphate nucleotidase: KFK14_17990.
- O-Succinyl-L-homoserine + Hydrogen sulfide <=> L-Homocysteine + Succinate (R01288, EC 2.5.1.-). Catalysed by O-succinylhomoserine sulfhydrylase: KFK14_11900.
- Hydrogen sulfide <=> Polysulfide. n Hydrogen sulfide + n Quinone <=> Polysulfide + n Hydroquinone (R10152, EC 1.8.5.4). Catalysed by sulfide:quinone oxidoreductase: KFK14_20905.
- 3-Oxoadipate <=> 2-Maleylacetate. 3-Oxoadipate + NAD+ <=> 2-Maleylacetate + NADH + H+ (R02988, EC 1.3.1.32). Catalysed by maleylacetate reductase: KFK14_16360.
- 3-Oxoadipate <=> 2-Maleylacetate. 3-Oxoadipate + NADP+ <=> 2-Maleylacetate + NADPH + H+ (R02989, EC 1.3.1.32). Catalysed by maleylacetate reductase: KFK14_16360.
- 3-Oxoadipate <=> 3-Oxoadipyl-CoA. Succinyl-CoA + 3-Oxoadipate <=> Succinate + 3-Oxoadipyl-CoA (R02990, EC 2.8.3.6). Catalysed by 3-oxoadipate CoA-transferase, alpha subunit: KFK14_17515; 3-oxoadipate CoA-transferase, beta subunit: KFK14_17510.
- Methanethiol <=> Dimethyl sulfide. S-Adenosyl-L-methionine + Methanethiol <=> S-Adenosyl-L-homocysteine + Dimethyl sulfide (R11546, EC 2.1.1.334). Catalysed by methanethiol S-methyltransferase: KFK14_17275.
- Thiosulfate <=> Sulfite. Thiosulfate + Cyanide ion <=> Sulfite + Thiocyanate (R01931, EC 2.8.1.1). Catalysed by thiosulfate/3-mercaptopyruvate sulfurtransferase: sseA (KFK14_03440).
- D-Glucose 1-phosphate <=> UDP-glucose. UTP + D-Glucose 1-phosphate <=> Diphosphate + UDP-glucose (R00289, EC 2.7.7.9). Catalysed by UTP--glucose-1-phosphate uridylyltransferase: galU (KFK14_01325).
- UDP-glucose <=> UDP-glucuronate. UDP-glucose + H2O + 2 NAD+ <=> UDP-glucuronate + 2 NADH + 2 H+ (R00286, EC 1.1.1.22). Catalysed by UDPglucose 6-dehydrogenase: KFK14_15105, KFK14_22445.
- O-Phospho-L-serine <=> L-Serine. O-Phospho-L-serine + H2O <=> L-Serine + Orthophosphate (R00582, EC 3.1.3.3). Catalysed by phosphoserine phosphatase: serB (KFK14_08540).
- Ethanol <=> Acetaldehyde. Ethanol + NADP+ <=> Acetaldehyde + NADPH + H+ (R00746, EC 1.1.1.2). Catalysed by alcohol dehydrogenase (NADP+): KFK14_19845.
- Ethanol <=> Acetaldehyde. Ethanol + NAD+ <=> Acetaldehyde + NADH + H+ (R00754, EC 1.1.1.1). Catalysed by S-(hydroxymethyl)glutathione dehydrogenase / alcohol dehydrogenase: KFK14_20205; alcohol dehydrogenase, propanol-preferring: KFK14_20970.
- D-Fructose 1-phosphate <=> Glycerone phosphate. D-Fructose 1-phosphate <=> Glycerone phosphate + D-Glyceraldehyde (R02568, EC 4.1.2.13). Catalysed by fructose-bisphosphate aldolase, class I: KFK14_12565.
- D-Glucono-1,5-lactone <=> D-Gluconic acid. D-Glucono-1,5-lactone + H2O <=> D-Gluconic acid (R01519, EC 3.1.1.17). Catalysed by gluconolactonase: KFK14_05265, KFK14_06020, KFK14_10935.
- beta-D-Glucose <=> beta-D-Glucose 6-phosphate. ATP + beta-D-Glucose <=> ADP + beta-D-Glucose 6-phosphate (R01600, EC 2.7.1.2). Catalysed by glucokinase: glk (KFK14_14260).
- alpha-D-Glucose <=> alpha-D-Glucose 6-phosphate. ATP + alpha-D-Glucose <=> ADP + alpha-D-Glucose 6-phosphate (R01786, EC 2.7.1.2). Catalysed by glucokinase: glk.
- Butanal <=> Butanoyl-CoA. Butanal + CoA + NAD+ <=> Butanoyl-CoA + NADH + H+ (R01172, EC 1.2.1.10). Catalysed by acetaldehyde dehydrogenase: KFK14_16515.
- Butanoyl-CoA <=> Crotonoyl-CoA. Butanoyl-CoA + FAD <=> FADH2 + Crotonoyl-CoA (R01175, EC 1.3.8.1). Catalysed by butyryl-CoA dehydrogenase: KFK14_08225.
- Benzoyl phosphate <=> Benzoate. Benzoyl phosphate + H2O <=> Benzoate + Orthophosphate (R01421, EC 3.6.1.7). Catalysed by acylphosphatase: KFK14_12025.
- 4-Pyridoxolactone <=> 4-Pyridoxate. 4-Pyridoxolactone + H2O <=> 4-Pyridoxate (R02992, EC 3.1.1.27). Catalysed by 4-pyridoxolactonase: KFK14_04440.
- Pyridoxamine <=> Pyridoxal. Pyridoxamine + H2O + Oxygen <=> Pyridoxal + Ammonia + Hydrogen peroxide (R01710, EC 1.4.3.5). Catalysed by pyridoxamine 5'-phosphate oxidase: pdxH (KFK14_16320).
- Pyridoxine <=> Pyridoxal. Pyridoxine + Oxygen <=> Pyridoxal + Hydrogen peroxide (R01711, EC 1.4.3.5). Catalysed by pyridoxamine 5'-phosphate oxidase: pdxH.
- L-Homoserine <=> O-Phospho-L-homoserine. ATP + L-Homoserine <=> ADP + O-Phospho-L-homoserine (R01771, EC 2.7.1.39). Catalysed by homoserine kinase type II: thrB (KFK14_15650).
- O-Phospho-L-homoserine <=> L-Threonine. O-Phospho-L-homoserine + H2O <=> L-Threonine + Orthophosphate (R01466, EC 4.2.3.1). Catalysed by threonine synthase: KFK14_16705.
- L-Threonine <=> Glycine. L-Threonine <=> Glycine + Acetaldehyde (R00751, EC 4.1.2.48). Catalysed by threonine aldolase: KFK14_03260.
- L-Homoserine <=> L-Aspartate 4-semialdehyde. L-Homoserine + NAD+ <=> L-Aspartate 4-semialdehyde + NADH + H+ (R01773, EC 1.1.1.3). Catalysed by homoserine dehydrogenase: KFK14_18610.
- L-Homoserine <=> L-Aspartate 4-semialdehyde. L-Homoserine + NADP+ <=> L-Aspartate 4-semialdehyde + NADPH + H+ (R01775, EC 1.1.1.3). Catalysed by homoserine dehydrogenase: KFK14_18610.
- L-Homoserine <=> O-Succinyl-L-homoserine. Succinyl-CoA + L-Homoserine <=> CoA + O-Succinyl-L-homoserine (R01777, EC 2.3.1.46). Catalysed by homoserine O-acetyltransferase/O-succinyltransferase: KFK14_01155.
- Testosterone <=> Androstenedione. Testosterone + NAD+ <=> Androstenedione + NADH + H+ (R01836, EC 1.1.1.51). Catalysed by 3(or 17)beta-hydroxysteroid dehydrogenase: KFK14_08000, KFK14_08870, KFK14_13450, KFK14_21620.
- 3-Hydroxy-9,10-secoandrosta-1,3,5(10)-triene-9,17-dione <=> 3,4-Dihydroxy-9,10-secoandrosta-1,3,5(10)-triene-9,17-dione. 3-Hydroxy-9,10-secoandrosta-1,3,5(10)-triene-9,17-dione + Reduced FMN + Oxygen <=> 3,4-Dihydroxy-9,10-secoandrosta-1,3,5(10)-triene-9,17-dione + FMN + H2O (R09819, EC 1.14.14.12). Catalysed by 3-hydroxy-9,10-secoandrosta-1,3,5(10)-triene-9,17-dione monooxygenase: KFK14_07340, KFK14_16465.
- Testosterone <=> Androstenedione. Testosterone + NADP+ <=> Androstenedione + NADPH + H+ (R01838, EC 1.1.1.51). Catalysed by 3(or 17)beta-hydroxysteroid dehydrogenase: KFK14_08000, KFK14_08870, KFK14_13450, KFK14_21620.
- epsilon-Caprolactone <=> 6-Hydroxyhexanoic acid. epsilon-Caprolactone + H2O <=> 6-Hydroxyhexanoic acid (R03751, EC 3.1.1.17). Catalysed by gluconolactonase: KFK14_05265, KFK14_06020, KFK14_10935.
- N-Succinyl-LL-2,6-diaminoheptanedioate <=> LL-2,6-Diaminoheptanedioate. N-Succinyl-LL-2,6-diaminoheptanedioate + H2O <=> Succinate + LL-2,6-Diaminoheptanedioate (R02734, EC 3.5.1.18). Catalysed by succinyl-diaminopimelate desuccinylase: dapE (KFK14_00050).
- LL-2,6-Diaminoheptanedioate <=> meso-2,6-Diaminoheptanedioate (R02735, EC 5.1.1.7). Catalysed by diaminopimelate epimerase: KFK14_08780.
- meso-2,6-Diaminoheptanedioate <=> L-Lysine. meso-2,6-Diaminoheptanedioate <=> L-Lysine + CO2 (R00451, EC 4.1.1.20). Catalysed by diaminopimelate decarboxylase: KFK14_09135, lysA (KFK14_17415).
- 2-Carboxy-2,5-dihydro-5-oxofuran-2-acetate <=> 2-Oxo-2,3-dihydrofuran-5-acetate. 2-Carboxy-2,5-dihydro-5-oxofuran-2-acetate <=> 2-Oxo-2,3-dihydrofuran-5-acetate + CO2 (R03470, EC 4.1.1.44). Catalysed by 4-carboxymuconolactone decarboxylase: KFK14_05965, KFK14_10950, KFK14_10990, KFK14_22740.
- D-Allose 6-phosphate <=> D-Allulose 6-phosphate (R09030, EC 5.3.1.6). Catalysed by ribose 5-phosphate isomerase B: rpiB.
- 3-Hydroxy-3-(4-methylpent-3-en-1-yl)glutaryl-CoA <=> 7-Methyl-3-oxo-6-octenoyl-CoA. 3-Hydroxy-3-(4-methylpent-3-en-1-yl)glutaryl-CoA <=> 7-Methyl-3-oxo-6-octenoyl-CoA + Acetate (R08090, EC 4.1.3.4). Catalysed by hydroxymethylglutaryl-CoA lyase: KFK14_05035, KFK14_10775.
- 7-Methyl-3-oxo-6-octenoyl-CoA <=> 5-Methylhex-4-enoyl-CoA + Acetyl-CoA. 7-Methyl-3-oxo-6-octenoyl-CoA + CoA <=> 5-Methylhex-4-enoyl-CoA + Acetyl-CoA (R08091, EC 2.3.1.16). Catalysed by acetyl-CoA acyltransferase: KFK14_05630, KFK14_10735.
- (2E)-5-Methylhexa-2,4-dienoyl-CoA <=> 3-Hydroxy-5-methylhex-4-enoyl-CoA. (2E)-5-Methylhexa-2,4-dienoyl-CoA + H2O <=> 3-Hydroxy-5-methylhex-4-enoyl-CoA (R08093, EC 4.2.1.17). Catalysed by enoyl-CoA hydratase: KFK14_05635, KFK14_08350, KFK14_23795; 3-hydroxyacyl-CoA dehydrogenase / enoyl-CoA hydratase / 3-hydroxybutyryl-CoA epimerase: KFK14_16130.
- 3-Hydroxy-5-methylhex-4-enoyl-CoA <=> 5-Methyl-3-oxo-4-hexenoyl-CoA. 3-Hydroxy-5-methylhex-4-enoyl-CoA + NAD+ <=> 5-Methyl-3-oxo-4-hexenoyl-CoA + NADH + H+ (R08094, EC 1.1.1.35). Catalysed by 3-hydroxyacyl-CoA dehydrogenase / enoyl-CoA hydratase / 3-hydroxybutyryl-CoA epimerase: KFK14_16130.
- 5-Methyl-3-oxo-4-hexenoyl-CoA <=> 3-Methylcrotonyl-CoA. 5-Methyl-3-oxo-4-hexenoyl-CoA + CoA <=> 3-Methylcrotonyl-CoA + Acetyl-CoA (R08095, EC 2.3.1.16). Catalysed by acetyl-CoA acyltransferase: KFK14_05630, KFK14_10735.
- (+)-exo-5-Hydroxycamphor <=> (+)-Bornane-2,5-dione. (+)-exo-5-Hydroxycamphor + NAD+ <=> (+)-Bornane-2,5-dione + NADH + H+ (R10021, EC 1.1.1.327). Catalysed by 5-exo-hydroxycamphor dehydrogenase: KFK14_05245.
- [(1R)-2,2,3-Trimethyl-5-oxocyclopent-3-enyl]acetyl-CoA <=> [(2R)-3,3,4-Trimethyl-6-oxo-3,6-dihydro-1H-pyran-2-yl]acetyl-CoA. [(1R)-2,2,3-Trimethyl-5-oxocyclopent-3-enyl]acetyl-CoA + Oxygen + NADPH + H+ <=> [(2R)-3,3,4-Trimethyl-6-oxo-3,6-dihydro-1H-pyran-2-yl]acetyl-CoA + NADP+ + H2O (R10044, EC 1.14.13.160). Catalysed by (2,2,3-trimethyl-5-oxocyclopent-3-enyl)acetyl-CoA 1,5-monooxygenase: KFK14_05230.
- 2-Chloromaleylacetate <=> 2-Maleylacetate. 2-Chloromaleylacetate + NADH <=> 2-Maleylacetate + NAD+ + Cl- (R05355, EC 1.3.1.32). Catalysed by maleylacetate reductase: KFK14_16360.
- O-Phospho-L-serine <=> 3-Phosphonooxypyruvate. O-Phospho-L-serine + 2-Oxoglutarate <=> 3-Phosphonooxypyruvate + L-Glutamate (R04173, EC 2.6.1.52). Catalysed by phosphoserine aminotransferase: KFK14_17270.
- 2,3,4,5-Tetrahydrodipicolinate <=> (2S,4S)-4-Hydroxy-2,3,4,5-tetrahydrodipicolinate. 2,3,4,5-Tetrahydrodipicolinate + NAD+ + H2O <=> (2S,4S)-4-Hydroxy-2,3,4,5-tetrahydrodipicolinate + NADH + H+ (R04198, EC 1.17.1.8). Catalysed by 4-hydroxy-tetrahydrodipicolinate reductase: KFK14_02955.
- 2,3,4,5-Tetrahydrodipicolinate <=> (2S,4S)-4-Hydroxy-2,3,4,5-tetrahydrodipicolinate. 2,3,4,5-Tetrahydrodipicolinate + NADP+ + H2O <=> (2S,4S)-4-Hydroxy-2,3,4,5-tetrahydrodipicolinate + NADPH + H+ (R04199, EC 1.17.1.8). Catalysed by 4-hydroxy-tetrahydrodipicolinate reductase: KFK14_02955.
- Protoanemonin <=> cis-Acetylacrylate. Protoanemonin + H2O <=> cis-Acetylacrylate (R05510, EC 3.1.1.45). Catalysed by carboxymethylenebutenolidase: KFK14_00305, KFK14_01075, KFK14_05585, KFK14_18905, KFK14_21495.
- 2-Bromomaleylacetate <=> 2-Maleylacetate. 2-Bromomaleylacetate + NADH + H+ <=> 2-Maleylacetate + NAD+ + Bromide (R07781, EC 1.3.1.32). Catalysed by maleylacetate reductase: KFK14_16360.
- 2,3,4,5-Tetrahydrodipicolinate <=> N-Succinyl-2-L-amino-6-oxoheptanedioate. Succinyl-CoA + 2,3,4,5-Tetrahydrodipicolinate + H2O <=> CoA + N-Succinyl-2-L-amino-6-oxoheptanedioate (R04365, EC 2.3.1.117). Catalysed by 2,3,4,5-tetrahydropyridine-2,6-dicarboxylate N-succinyltransferase: dapD (KFK14_03035).
- N-Succinyl-LL-2,6-diaminoheptanedioate <=> N-Succinyl-2-L-amino-6-oxoheptanedioate. N-Succinyl-LL-2,6-diaminoheptanedioate + 2-Oxoglutarate <=> N-Succinyl-2-L-amino-6-oxoheptanedioate + L-Glutamate (R04475, EC 2.6.1.17). Catalysed by acetylornithine/N-succinyldiaminopimelate aminotransferase: KFK14_22630; N-succinyldiaminopimelate aminotransferase: KFK14_23835.
- cis-4-Carboxymethylenebut-2-en-4-olide <=> 2-Maleylacetate. cis-4-Carboxymethylenebut-2-en-4-olide + H2O <=> 2-Maleylacetate (R03893, EC 3.1.1.45). Catalysed by carboxymethylenebutenolidase: KFK14_00305, KFK14_01075, KFK14_05585, KFK14_18905, KFK14_21495.
- Ethanol <=> Acetaldehyde. Ethanol + 2 Ferricytochrome c <=> 2 Ferrocytochrome c + Acetaldehyde + 2 H+ (R05198, EC 1.1.2.8). Catalysed by alcohol dehydrogenase (cytochrome c): KFK14_16995, KFK14_22885.
- 2-Chloroethanol <=> Chloroacetaldehyde. 2-Chloroethanol + 2 Ferricytochrome c <=> Chloroacetaldehyde + 2 Ferrocytochrome c + 2 H+ (R05285, EC 1.1.2.8). Catalysed by alcohol dehydrogenase (cytochrome c): KFK14_16995, KFK14_22885.
- Chloroacetaldehyde <=> Chloroacetic acid. Chloroacetaldehyde + NAD+ + H2O <=> Chloroacetic acid + NADH + H+ (R05286, EC 1.2.1.3). Catalysed by aldehyde dehydrogenase (NAD+): KFK14_04675, KFK14_18895.
- trans-3-Chloro-2-propene-1-ol <=> trans-3-Chloroallyl aldehyde. trans-3-Chloro-2-propene-1-ol + NAD+ <=> trans-3-Chloroallyl aldehyde + NADH + H+ (R05233, EC 1.1.1.1). Catalysed by S-(hydroxymethyl)glutathione dehydrogenase / alcohol dehydrogenase: KFK14_20205; alcohol dehydrogenase, propanol-preferring: KFK14_20970.
- trans-3-Chloroallyl aldehyde <=> trans-3-Chloroacrylic acid. trans-3-Chloroallyl aldehyde + H2O <=> trans-3-Chloroacrylic acid + 2 H+ (R05237, EC 1.2.1.3). Catalysed by aldehyde dehydrogenase (NAD+): KFK14_04675, KFK14_18895.
- cis-3-Chloro-2-propene-1-ol <=> cis-3-Chloroallyl aldehyde. cis-3-Chloro-2-propene-1-ol + NAD+ <=> cis-3-Chloroallyl aldehyde + NADH + H+ (R05234, EC 1.1.1.1). Catalysed by S-(hydroxymethyl)glutathione dehydrogenase / alcohol dehydrogenase: KFK14_20205; alcohol dehydrogenase, propanol-preferring: KFK14_20970.
- cis-3-Chloroallyl aldehyde <=> cis-3-Chloroacrylic acid. cis-3-Chloroallyl aldehyde + H2O <=> cis-3-Chloroacrylic acid + 2 H+ (R05238, EC 1.2.1.3). Catalysed by aldehyde dehydrogenase (NAD+): KFK14_04675, KFK14_18895.
- 2,4-Dichlorophenoxyacetate <=> 2,4-Dichlorophenol. 2,4-Dichlorophenoxyacetate + 2-Oxoglutarate + Oxygen <=> 2,4-Dichlorophenol + Glyoxylate + Succinate + CO2 (R05419, EC 1.14.11.-). Catalysed by 2,4-dichlorophenoxyacetate dioxygenase: KFK14_05980.
- 2,4-Dichlorophenol <=> 3,5-Dichlorocatechol. 2,4-Dichlorophenol + Oxygen + NADPH + H+ <=> 3,5-Dichlorocatechol + NADP+ + H2O (R03997, EC 1.14.13.20). Catalysed by 2,4-dichlorophenol 6-monooxygenase: KFK14_07125, KFK14_10980, KFK14_23090.
- Benzoylacetyl-CoA <=> Benzoyl-CoA. Benzoylacetyl-CoA + CoA <=> Benzoyl-CoA + Acetyl-CoA (R05506, EC 2.3.1.16). Catalysed by acetyl-CoA acyltransferase: KFK14_05630, KFK14_10735.
- 3-(2,3-Dihydroxyphenyl)propanoate <=> 2-Hydroxy-6-oxonona-2,4-diene-1,9-dioate. 3-(2,3-Dihydroxyphenyl)propanoate + Oxygen <=> 2-Hydroxy-6-oxonona-2,4-diene-1,9-dioate (R04376, EC 1.13.11.16). Catalysed by 2,3-dihydroxyphenylpropionate 1,2-dioxygenase: KFK14_18855.
- Phenylpropanoate <=> cis-3-(Carboxy-ethyl)-3,5-cyclo-hexadiene-1,2-diol. Phenylpropanoate + Oxygen + NADH + H+ <=> cis-3-(Carboxy-ethyl)-3,5-cyclo-hexadiene-1,2-diol + NAD+ (R06782, EC 1.14.12.19). Catalysed by 3-phenylpropionate/trans-cinnamate dioxygenase ferredoxin reductase component: KFK14_09055, KFK14_21875; 3-phenylpropionate/trans-cinnamate dioxygenase ferredoxin component: KFK14_08945.
- 4-Chlorophenoxyacetate <=> 4-Chlorophenol. 4-Chlorophenoxyacetate + 2-Oxoglutarate + Oxygen <=> 4-Chlorophenol + Glyoxylate + Succinate + CO2 (R05493, EC 1.14.11.-). Catalysed by 2,4-dichlorophenoxyacetate dioxygenase: KFK14_05980.
- 4-Chlorophenol <=> 4-Chlorocatechol. 4-Chlorophenol + Oxygen + NADPH + H+ <=> 4-Chlorocatechol + NADP+ + H2O (R05441, EC 1.14.13.20). Catalysed by 2,4-dichlorophenol 6-monooxygenase: KFK14_07125, KFK14_10980, KFK14_23090.
- cis-2-Chloro-4-carboxymethylenebut-2-en-1,4-olide <=> 2-Chloromaleylacetate. cis-2-Chloro-4-carboxymethylenebut-2-en-1,4-olide + H2O <=> 2-Chloromaleylacetate (R05511, EC 3.1.1.45). Catalysed by carboxymethylenebutenolidase: KFK14_00305, KFK14_01075, KFK14_05585, KFK14_18905, KFK14_21495.
- trans-4-Carboxymethylenebut-2-en-4-olide <=> 2-Maleylacetate. trans-4-Carboxymethylenebut-2-en-4-olide + H2O <=> 2-Maleylacetate (R06838, EC 3.1.1.45). Catalysed by carboxymethylenebutenolidase: KFK14_00305, KFK14_01075, KFK14_05585, KFK14_18905, KFK14_21495.
- Urea-1-carboxylate <=> CO2. Urea-1-carboxylate + H2O <=> 2 CO2 + 2 Ammonia (R00005, EC 3.5.1.54). Catalysed by allophanate hydrolase: atzF (KFK14_06740).
- 2,5-Dichloro-carboxymethylenebut-2-en-4-olide <=> 2,5-Dichloro-4-oxohex-2-enedioate. 2,5-Dichloro-carboxymethylenebut-2-en-4-olide + H2O <=> 2,5-Dichloro-4-oxohex-2-enedioate (R06835, EC 3.1.1.45). Catalysed by carboxymethylenebutenolidase: KFK14_00305, KFK14_01075, KFK14_05585, KFK14_18905, KFK14_21495.
- 2,5-Dichloro-4-oxohex-2-enedioate <=> 2-Chloro-3-oxoadipate. 2,5-Dichloro-4-oxohex-2-enedioate + 2 NADH + 2 H+ <=> 2-Chloro-3-oxoadipate + Hydrochloric acid + 2 NAD+ (R06848, EC 1.3.1.32). Catalysed by maleylacetate reductase: KFK14_16360.
- 4'-Hydroxyacetophenone <=> 4-Hydroxyphenyl acetate. 4'-Hydroxyacetophenone + NADPH + H+ + Oxygen <=> 4-Hydroxyphenyl acetate + NADP+ + H2O (R06892, EC 1.14.13.84). Catalysed by 4-hydroxyacetophenone monooxygenase: KFK14_08115.
- 1-Hydroxymethylnaphthalene <=> 1-Naphthaldehyde. 1-Hydroxymethylnaphthalene + NAD+ <=> 1-Naphthaldehyde + NADH + H+ (R06917, EC 1.1.1.1). Catalysed by S-(hydroxymethyl)glutathione dehydrogenase / alcohol dehydrogenase: KFK14_20205; alcohol dehydrogenase, propanol-preferring: KFK14_20970.
- (2-Naphthyl)methanol <=> 2-Naphthaldehyde. (2-Naphthyl)methanol + NAD+ <=> 2-Naphthaldehyde + NADH + H+ (R06927, EC 1.1.1.1). Catalysed by S-(hydroxymethyl)glutathione dehydrogenase / alcohol dehydrogenase: KFK14_20205; alcohol dehydrogenase, propanol-preferring: KFK14_20970.
- 2-Phenylacetamide <=> Phenylacetic acid. 2-Phenylacetamide + H2O <=> Phenylacetic acid + Ammonia (R02540, EC 3.5.1.4). Catalysed by amidase: KFK14_03160.
- Benzamide <=> Benzoate. Benzamide + H2O <=> Benzoate + Ammonia (R05590, EC 3.5.1.4). Catalysed by amidase: KFK14_03160.
- 2,4-Diamino-6-nitrotoluene <=> 4-Acetamido-2-amino-6-nitrotoluene. 2,4-Diamino-6-nitrotoluene + Acetyl-CoA <=> 4-Acetamido-2-amino-6-nitrotoluene + CoA (R08036, EC 2.3.1.5). Catalysed by arylamine N-acetyltransferase: KFK14_00460.
- 5-Fluoromuconolactone <=> 2-Maleylacetate. 5-Fluoromuconolactone + H2O <=> 2-Maleylacetate + Hydrofluoric acid (R08120, EC 3.1.1.45). Catalysed by carboxymethylenebutenolidase: KFK14_00305, KFK14_01075, KFK14_05585, KFK14_18905, KFK14_21495.
- 4-Fluoromuconolactone <=> 2-Maleylacetate. 4-Fluoromuconolactone + H2O <=> 2-Maleylacetate + Hydrofluoric acid (R08121, EC 3.1.1.45). Catalysed by carboxymethylenebutenolidase: KFK14_00305, KFK14_01075, KFK14_05585, KFK14_18905, KFK14_21495.
- L-Fucose <=> L-Fucono-1,5-lactone. L-Fucose + NAD+ <=> L-Fucono-1,5-lactone + NADH + H+ (R08926, EC 1.1.1.122). Catalysed by D-threo-aldose 1-dehydrogenase: KFK14_05160.
- 2,3,5-Trichlorodienelactone <=> 2,3,5-Trichloromaleylacetate. 2,3,5-Trichlorodienelactone + H2O <=> 2,3,5-Trichloromaleylacetate (R09136, EC 3.1.1.45). Catalysed by carboxymethylenebutenolidase: KFK14_00305, KFK14_01075, KFK14_05585, KFK14_18905, KFK14_21495.
- 2,3,5-Trichloromaleylacetate <=> 2,4-Dichloro-3-oxoadipate. 2,3,5-Trichloromaleylacetate + 2 NADH + 2 H+ <=> 2,4-Dichloro-3-oxoadipate + 2 NAD+ + Hydrochloric acid (R09137, EC 1.3.1.32). Catalysed by maleylacetate reductase: KFK14_16360.
- 2,3,5-Trichloromaleylacetate <=> 2,4-Dichloro-3-oxoadipate. 2,3,5-Trichloromaleylacetate + 2 NADPH + 2 H+ <=> 2,4-Dichloro-3-oxoadipate + 2 NADP+ + Hydrochloric acid (R09138, EC 1.3.1.32). Catalysed by maleylacetate reductase: KFK14_16360.
- 3-Chloro-2-methyldienelactone <=> 3-Chloro-2-methylmaleylacetate. 3-Chloro-2-methyldienelactone + H2O <=> 3-Chloro-2-methylmaleylacetate (R09220, EC 3.1.1.45). Catalysed by carboxymethylenebutenolidase: KFK14_00305, KFK14_01075, KFK14_05585, KFK14_18905, KFK14_21495.
- 2-Chloro-5-methyl-cis-dienelactone <=> 2-Chloro-5-methylmaleylacetate. 2-Chloro-5-methyl-cis-dienelactone + H2O <=> 2-Chloro-5-methylmaleylacetate (R09222, EC 3.1.1.45). Catalysed by carboxymethylenebutenolidase: KFK14_00305, KFK14_01075, KFK14_05585, KFK14_18905, KFK14_21495.
- 2-Chloro-5-methylmaleylacetate <=> 5-Methylmaleylacetate. 2-Chloro-5-methylmaleylacetate + NADH + H+ <=> 5-Methylmaleylacetate + NAD+ + Hydrochloric acid (R09223, EC 1.3.1.32). Catalysed by maleylacetate reductase: KFK14_16360.
- 5-Methylmaleylacetate <=> 2-Methyl-3-oxoadipate. 5-Methylmaleylacetate + NADH + H+ <=> 2-Methyl-3-oxoadipate + NAD+ (R09224, EC 1.3.1.32). Catalysed by maleylacetate reductase: KFK14_16360.
- Epiandrosterone <=> 5alpha-Androstane-3,17-dione. Epiandrosterone + NAD+ <=> 5alpha-Androstane-3,17-dione + NADH + H+ (R09956, EC 1.1.1.51). Catalysed by 3(or 17)beta-hydroxysteroid dehydrogenase: KFK14_08000, KFK14_08870, KFK14_13450, KFK14_21620.
- Dehydroepiandrosterone <=> 5-Androstene-3,17-dione. Dehydroepiandrosterone + NAD+ <=> 5-Androstene-3,17-dione + NADH + H+ (R09957, EC 1.1.1.51). Catalysed by 3(or 17)beta-hydroxysteroid dehydrogenase: KFK14_08000, KFK14_08870, KFK14_13450, KFK14_21620.
- Methanesulfonic acid <=> Sulfite. Methanesulfonic acid + Reduced FMN + Oxygen <=> FMN + Sulfite + H2O + Formaldehyde (R10206, EC 1.14.14.34, 1.14.14.5). Catalysed by FMN reductase: KFK14_05670.
- 2,6-Dihydroxybenzoate <=> Resorcinol. 2,6-Dihydroxybenzoate <=> Resorcinol + CO2 (R11353, EC 4.1.1.103). Catalysed by gamma-resorcylate decarboxylase: KFK14_16355.
- (-)-3-exo-Hydroxycamphor <=> (-)-Bornane-2,5-dione. (-)-3-exo-Hydroxycamphor + NAD+ <=> (-)-Bornane-2,5-dione + NADH + H+ (R13093, EC 1.1.1.327). Catalysed by 5-exo-hydroxycamphor dehydrogenase: KFK14_05245.
- 3,24-Dioxocholest-4-en-26-oyl-CoA <=> 3-Oxochol-4-en-24-oyl-CoA. 3,24-Dioxocholest-4-en-26-oyl-CoA + CoA <=> 3-Oxochol-4-en-24-oyl-CoA + Propanoyl-CoA (R13467, EC 2.3.1.16). Catalysed by acetyl-CoA acyltransferase: KFK14_05630, KFK14_10735.
- 3,22-Dioxochol-4-en-24-oyl-CoA <=> 3-Oxopregnene-20-carboxyl-CoA. 3,22-Dioxochol-4-en-24-oyl-CoA + CoA <=> 3-Oxopregnene-20-carboxyl-CoA + Acetyl-CoA (R13471, EC 2.3.1.16). Catalysed by acetyl-CoA acyltransferase: KFK14_05630, KFK14_10735.
- 3-[(3aS,4S,5R,7aS)-5-Hydroxy-7a-methyl-1-oxooctahydro-1H-inden-4-yl]-3-oxopropanoyl-CoA <=> (3aS,4S,5R,7aS)-5-Hydroxy-7a-methyl-1-oxooctahydro-1H-indene-4-carboxyl-CoA + Acetyl-CoA. 3-[(3aS,4S,5R,7aS)-5-Hydroxy-7a-methyl-1-oxooctahydro-1H-inden-4-yl]-3-oxopropanoyl-CoA + CoA <=> (3aS,4S,5R,7aS)-5-Hydroxy-7a-methyl-1-oxooctahydro-1H-indene-4-carboxyl-CoA + Acetyl-CoA (R13479, EC 2.3.1.16). Catalysed by acetyl-CoA acyltransferase: KFK14_05630, KFK14_10735.
- 9-Carboxy-6-methyl-3,7-dioxononanoyl-CoA <=> 7-Carboxy-4-methyl-5-oxoheptanoyl-CoA. 9-Carboxy-6-methyl-3,7-dioxononanoyl-CoA + CoA <=> 7-Carboxy-4-methyl-5-oxoheptanoyl-CoA + Acetyl-CoA (R13483, EC 2.3.1.16). Catalysed by acetyl-CoA acyltransferase: KFK14_05630, KFK14_10735.
- Guanidine <=> Carboxyguanidine. ATP + Guanidine + HCO3- <=> ADP + Orthophosphate + Carboxyguanidine (R13626, EC 6.3.4.26). Catalysed by urea/guanidine carboxylase: uca (KFK14_06745).
- Carboxyguanidine <=> Urea-1-carboxylate. Carboxyguanidine + H2O <=> Urea-1-carboxylate + Ammonia (R13628, EC 3.5.1.140). Catalysed by carboxyguanidine deiminase: KFK14_06755; carboxyguanidine deiminase: KFK14_06750.

## Other genes on the map
- KFK14_05385: CoA transferase [K01796; EC 5.1.99.4]
- KFK14_18820: 2Fe-2S iron-sulfur cluster binding domain-containing protein [K04755]

The pathway described above: Microbial metabolism in diverse environments - Sphingobium phenoxybenzoativorans
KEGG pathway spph01120

## Modules complete in this genome
- Ectoine biosynthesis, aspartate => ectoine (M00033)
- Pentose phosphate pathway, non-oxidative phase, fructose-6P => ribose-5P (M00007)
- Assimilatory nitrate reduction, nitrate => ammonia (M00531)
- Phosphate acetyltransferase-acetate kinase pathway, acetyl-CoA => acetate (M00579)
- CAM (Crassulacean acid metabolism), dark (M00168)
- CAM (Crassulacean acid metabolism), light (M00169)

## Related pathways
- Glycolysis / Gluconeogenesis; Citrate cycle (TCA cycle); Pentose phosphate pathway; Fructose and mannose metabolism; Ascorbate and aldarate metabolism; Purine metabolism; Glycine, serine and threonine metabolism; Lysine biosynthesis; Lysine degradation; Tyrosine metabolism; Phenylalanine metabolism; Chlorocyclohexane and chlorobenzene degradation; Benzoate degradation; Fluorobenzoate degradation; Inositol phosphate metabolism; Pyruvate metabolism; Dioxin degradation; Xylene degradation; Toluene degradation; Polycyclic aromatic hydrocarbon degradation; Chloroalkane and chloroalkene degradation; Naphthalene degradation; Aminobenzoate degradation; Glyoxylate and dicarboxylate metabolism; Nitrotoluene degradation; Ethylbenzene degradation; Styrene degradation; Methane metabolism; Vitamin B6 metabolism; Nicotinate and nicotinamide metabolism; Atrazine degradation; Pinene, camphor and geraniol degradation; Nitrogen metabolism; Sulfur metabolism; Caprolactam degradation; Steroid degradation
